One subsystem of Path2Models BMID000000142297, a genome-scale metabolic model of Arthrobacter sp. Rue61a: 7 reactions and 13 genes.
The model assigns no subsystems; reactions are grouped by the KEGG pathway of their KEGG reaction, so a group may be only a fragment of its pathway. Arrows are two-way because the pipeline did not curate directions.

1. L-Glutamine amidohydrolase, EC 1.4.1.13, 1.4.7.1, 3.5.1.2, 3.5.1.38, 4.3.3.6, 6.3.5.4, 6.3.5.5
   H2O + L-glutamine zwitterion <=> NH4(+) + L-glutamate  (intracellular)
   Genes: ARUE_c03330 or ARUE_c32270 or ARUE_c16420 or ARUE_c16480
   KEGG R00256

2. L-glutamate:NAD+ oxidoreductase (deaminating), EC 1.4.1.2, 1.4.1.3, 1.4.1.4
   H2O + NAD(+) + L-glutamate <=> H(+) + NADH(2-) + NH4(+) + 2-oxoglutarate  (intracellular)
   Genes: ARUE_c28390 or ARUE_c34610 or ARUE_c14760 or ARUE_c17450 or ARUE_c17460 or ARUE_c40540
   KEGG R00243

3. L-Glutamate:NADP+ oxidoreductase (deaminating), EC 1.4.1.13, 1.4.1.2, 1.4.1.3, 1.4.1.4
   H2O + NADP(+) + L-glutamate <=> H(+) + NH4(+) + 2-oxoglutarate + NADPH  (intracellular)
   Genes: ARUE_c34610 or ARUE_c14760 or ARUE_c17450 or ARUE_c17460 or ARUE_c28390 or ARUE_c40540
   KEGG R00248

4. D-Glutamine amidohydrolase, EC 3.5.1.2, 3.5.1.35, 3.5.1.38
   NH4(+) + D-glutamate <=> D-glutamine + H2O  (intracellular)
   Genes: ARUE_c03330 or ARUE_c32270
   KEGG R01579

5. glutamate racemase, EC 5.1.1.3
   L-glutamate <=> D-glutamate  (intracellular)
   Genes: ARUE_c27270
   KEGG R00260

6. UDP-N-acetylmuramoyl-L-alanine:D-glutamate ligase(ADP-forming), EC 6.3.2.9
   H(+) + ADP + phosphate + UDP-N-acetylmuramoyl-L-alanyl-D-glutamate(4-) <=> UDP-N-acetylmuramoyl-L-alaninate(3-) + ATP + D-glutamate  (intracellular)
   Genes: ARUE_c16190
   KEGG R02783

7. UDP-N-acetylmuramate:L-alanine ligase (ADP-forming), EC 6.3.2.8
   H(+) + UDP-N-acetylmuramoyl-L-alaninate(3-) + ADP + phosphate <=> ATP + L-alanine zwitterion + UDP-N-acetyl-alpha-D-muramate  (intracellular)
   Genes: ARUE_c16220
   KEGG R03193

Subsystem: D-Glutamine and D-glutamate metabolism